Chloroalkane and chloroalkene degradation in Streptococcus pyogenes JRS4
Subsystem of 1150773.3 (emmamglass/PATHGENN), a genome-scale metabolic model of Streptococcus pyogenes JRS4. It holds 7 reactions and 6 genes.
The model file names no subsystems; reactions are grouped by the subsystem or pathway that their identifiers have in BiGG, VMH, KEGG or MetaCyc, so a group may be only a fragment of its pathway.
Identifiers like dia:Dtpsy_1592 are KEGG genes, often of other species, which seem to stand in for this genome's matching genes.

- cis-1,3-Dichloropropene + H2O <-> cis-3-Chloro-2-propene-1-ol + H+ + Cl- in the cytosol. cis-1,3-Dichloropropene chlorohydrolase (EC 3.8.1.5), encoded by dia:Dtpsy_1592.
- Dutch liquid + H2O <-> 2-Chloroethanol + H+ + Cl- in the cytosol. 1,2-Dichloroethane halidohydrolase (EC 3.8.1.5), encoded by dia:Dtpsy_1592.
- trans-1,3-Dichloropropene + H2O <-> trans-3-Chloro-2-propene-1-ol + H+ + Cl- in the cytosol. trans-1,3-Dichloropropene chlorohydrolase (EC 3.8.1.5), encoded by dia:Dtpsy_1592.
- TCE + H+ <-> cis-1,2-Dichloroethene + Cl- in the cytosol. rxn03792 (EC 1.97.1.8), encoded by sult:FA592_00015.
- H+ + TCE <-> trans-1,2-Dichloroethene + Cl- in the cytosol. rxn03791 (EC 1.97.1.8), encoded by sult:FA592_00015.
- PCE + H+ <-> TCE + Cl- in the cytosol. rxn03790 (EC 1.97.1.8), encoded by sult:FA592_00015.
- NAD + cis-3-Chloro-2-propene-1-ol <-> cis-3-Chloroallyl aldehyde + NADH + H+ in the cytosol. cis-3-Chloro-2-propene-1-ol:NAD+ oxidoreductase (EC 1.1.1.1), encoded by spa:M6_Spy0832 or spa:M6_Spy0090 or spa:M6_Spy0088 or std:SPPN_10495.